158879.11 (emmamglass/PATHGENN): Glycine, serine and threonine metabolism
Organism: Staphylococcus aureus subsp. aureus N315
28 reactions and 33 genes.
The model file names no subsystems; reactions are grouped by the subsystem or pathway that their identifiers have in BiGG, VMH, KEGG or MetaCyc, so a group may be only a fragment of its pathway.
Gene identifiers with a prefix, such as sau:SA1271, appear to be sequence matches in KEGG and can belong to other species.

reaction | equation | compartment | EC | gene rule | PMID
rxn32961_c: L-Serine Ammonia-Lyase | L-Serine → Pyruvate + NH3 | cytosol | 4.2.1.13, 4.3.1.17, 4.3.1.19 | sau:SA1271 or pbf:CFX0092_A0351 or sau:SA2318 or sau:SA1866 or sau:SA2319 | -
rxn33642_c: Serine--Pyruvate Aminotransferase | Pyruvate + L-Serine ⇌ L-Alanine + Hydroxypyruvate | cytosol | 2.6.1.51 | zdf:AN401_02935 | -
rxn33134_c: Serine--Glyoxylate Aminotransferase | Glyoxalate + L-Serine ⇌ Hydroxypyruvate + Glycine | cytosol | 2.6.1.45 | zdf:AN401_02935 | -
rxn30384_c: Glycine-Cleavage Complex (Lipoylprotein), Mitochondrial | Lipoylprotein + Glycine + H+ ⇌ S-Aminomethyldihydrolipoylprotein + CO2 | cytosol | 1.4.4.2 | sau:SA1366 or sau:SA1365 | -
rxn06600_c: S-Aminomethyldihydrolipoylprotein:(6S)-Tetrahydrofolate Aminomethyltransferase (Ammonia-Forming) | Tetrahydrofolate + S-Aminomethyldihydrolipoylprotein ⇌ Dihydrolipolprotein + NH3 + 5-10-Methylenetetrahydrofolate | cytosol | 2.1.2.10 | sau:SA1367 | -
rxn38130_c: 5,10-Methylenetetrahydrofolate:glycine hydroxymethyltransferase | L-Serine + Tetrahydrofolate ⇌ H2O + Glycine + 5-10-Methylenetetrahydrofolate | cytosol | 2.1.2.1 | sau:SA1915 | -
rxn35211_c: Acetyl-Coa:Glycine C-Acetyltransferase | Acetyl-CoA + Glycine ⇌ L-2-Amino-acetoacetate + CoA | cytosol | 2.3.1.29 | sah:SaurJH1_0587 | -
rxn33043_c: L-Threonine:NAD+ oxidoreductase | NAD + L-Threonine ⇌ NADH + H+ + L-2-Amino-acetoacetate | cytosol | 1.1.1.103 | spib:G8759_17270 | -
rxn35212_c: Glycine Transaminase | Glyoxalate + L-Glutamate ⇌ 2-Oxoglutarate + Glycine | cytosol | 2.6.1.4, 2.6.1.44 | zdf:AN401_02935 | -
rxn38981_c: Rxn0-5234.M.Chlamyexp.L-Allo-Threonine | L-Allothreonine ⇌ Glycine + Acetaldehyde | cytosol | 4.1.2.48, 4.1.2.49, 4.1.2.5 | sau:SA1154 | -
rxn35214_c: Threonine Aldolase | L-Threonine ⇌ Glycine + Acetaldehyde | cytosol | 4.1.2.5 | sau:SA1154 | -
rxn30386_c: dihydrolipoylprotein:NAD+ oxidoreductase | NAD + Dihydrolipolprotein ⇌ NADH + H+ + Lipoylprotein | cytosol | 1.8.1.4 | sau:SA0946 or sau:SA1349 | -
rxn27943_c: D-Glycerate Dehydrogenase | NAD + Glycerate ⇌ NADH + H+ + Hydroxypyruvate | cytosol | 1.1.1.26, 1.1.1.29, 1.1.1.81 | sav:SAV2305 or bpf:BpOF4_16080 or sav:SAV0930 | -
rxn38885_c: D-Glycerate Dehydrogenase | NADP + Glycerate ⇌ NADPH + H+ + Hydroxypyruvate | cytosol | 1.1.1.79, 1.1.1.81 | bpf:BpOF4_16080 | -
rxn27728_c: Betaine-Aldehyde Dehydrogenase | Betaine aldehyde + H2O + NAD ⇌ BET + NADH + 2 H+ | cytosol | 1.2.1.8 | sau:SA2406 | -
rxn33145_c: P-Cumic Alcohol:Nadp+ Oxidoreductase | H2O + NADP + Betaine aldehyde ⇌ NADPH + 2 H+ + BET | cytosol | 1.2.1.8 | sau:SA2406 | -
rxn33507_c: Cystathionine gamma-lyase | Cystathionine + H2O → NH3 + L-Cysteine + 2-Oxobutyrate | cytosol | 4.4.1.1 | sau:SA0419 | -
rxn27933_c: Homoserine Dehydrogenase | L-Homoserine + NAD ⇌ L-Aspartate4-semialdehyde + NADH + H+ | cytosol | 1.1.1.3 | sau:SA1164 | -
rxn27932_c: Homoserine Dehydrogenase | NADP + L-Homoserine ⇌ NADPH + H+ + L-Aspartate4-semialdehyde | cytosol | 1.1.1.3 | sau:SA1164 | -
rxn33374_c: Aspartate-Semialdehyde Dehydrogenase | 4-Phospho-L-aspartate + NADPH + H+ ⇌ NADP + Phosphate + L-Aspartate4-semialdehyde | cytosol | 1.2.1.11 | kci:CKCE_0405 or sau:SA1226 | -
rxn31801_c: Phosphoglycerate Dehydrogenase | NAD + 3-Phosphoglycerate ⇌ 3-Phosphonooxypyruvate + NADH + H+ | cytosol | 1.1.1.95 | sau:SA1545 | -
rxn27724_c: Aspartate Kinase | ATP + L-Aspartate ⇌ ADP + 4-Phospho-L-aspartate | cytosol | 2.7.2.4 | sau:SA1225 or sau:SA1163 | -
rxn01142_c: Creatine amidinohydrolase | Creatine + H2O → Sarcosine + Urea | cytosol | 3.5.3.3 | mamo:A6B35_32655 | -
rxn33994_c: Tryptophan Synthase | L-Serine + Indoleglycerol phosphate ⇌ H2O + L-Tryptophan + Glyceraldehyde3-phosphate | cytosol | 4.2.1.20 | sau:SA1204 or sau:SA1205 | -
rxn38153_c: ATP:L-homoserine O-phosphotransferase | ATP + L-Homoserine → ADP + H+ + O-Phospho-L-homoserine | cytosol | 2.7.1.39 | sau:SA1166 | -
rxn31088_c: O-Phospho-L-homoserine phospho-lyase (adding water) | O-Phospho-L-homoserine + H2O → Phosphate + L-Threonine | cytosol | 4.2.3.1, 4.2.99.2 | cfm:BJL90_20215 or sau:SA1165 | -
rxn30143_c: L-serine dehydratase | L-Threonine → NH3 + 2-Oxobutyrate | cytosol | 4.3.1.19 | sau:SA1271 or pbf:CFX0092_A0351 or sau:SA1866 | -
rxn16641_c: R09800 | Ectoine + H2O ⇌ (2S)-2-acetamido-4-aminobutanoate | cytosol | 3.5.4.44 | bco:Bcell_3360 | -

Genes: sau:SA1271, pbf:CFX0092_A0351, sau:SA1866, sau:SA2318, sau:SA2319, sau:SA2406, sau:SA1366, sau:SA1365, sau:SA0419, sah:SaurJH1_0587, sau:SA1164, sau:SA1367, spib:G8759_17270, zdf:AN401_02935, sau:SA1545, kci:CKCE_0405, sau:SA1226, cfm:BJL90_20215, sau:SA1165, sau:SA1225, sau:SA1163, sau:SA1915, sau:SA1154, sav:SAV2305, bpf:BpOF4_16080, sav:SAV0930, mamo:A6B35_32655, sau:SA1204, sau:SA1205, sau:SA0946, sau:SA1349, sau:SA1166, bco:Bcell_3360